AGORA 1.03 Lactobacillus johnsonii DPC 6026: Squalene and cholesterol synthesis
Organism: Lactobacillus johnsonii DPC 6026
5 reactions and 5 genes.

1. Hydroxymethylglutaryl CoA synthase, EC 2.3.3.10
   CoA + H+ + Hydroxymethylglutaryl-CoA <=> Acetoacetyl-CoA + Acetyl-CoA + H2O  (cytosol)
   Genes: 909954.6.peg.1412

2. Mevalonate Kinase (ATP) Cytosol
   ATP + (R)-mevalonate => (R)-5-phosphonatomevalonate(3-) + ADP + H+  (cytosol)
   Genes: 909954.6.peg.1004

3. Phosphomevalonate Kinase, Cytosol
   (R)-5-phosphonatomevalonate(3-) + ATP => (R)-5-Diphosphomevalonate + ADP  (cytosol)
   Genes: 909954.6.peg.1002

4. Diphosphomevalonate Decarboxylase, Cytosol
   (R)-5-Diphosphomevalonate + ATP => ADP + CO2 + Isopentenyl diphosphate + phosphate  (cytosol)
   Genes: 909954.6.peg.1003

5. Isopentenyl-Diphosphate D-Isomerase, EC 5.3.3.2
   Isopentenyl diphosphate <=> Dimethylallyl diphosphate  (cytosol)
   Genes: 909954.6.peg.1001

Genes: 909954.6.peg.1003, 909954.6.peg.1412, 909954.6.peg.1001, 909954.6.peg.1004, 909954.6.peg.1002